# Microbial metabolism in diverse environments - Pseudomonas juntendi (part 1 of 2)
KEGG pathway pju01120
Organism: Pseudomonas juntendi (Prokaryotes > Bacteria > other Gammaproteobacteria > Pseudomonas)
The steps and any description are KEGG's general ones. This genome's genes are matched to them by orthology.
Class: Pathway map

[Pentose phosphate pathway (Pentose phosphate cycle) (module M00004, complete in this genome)]
Step 1: beta-D-Glucose 6-phosphate <=> D-Glucono-1,5-lactone 6-phosphate. beta-D-Glucose 6-phosphate + NADP+ <=> D-Glucono-1,5-lactone 6-phosphate + NADPH + H+ (R02736, EC 1.1.1.363, 1.1.1.49). Catalysed by glucose-6-phosphate 1-dehydrogenase: zwf (L1P09_04710), zwf (L1P09_16340), zwf (L1P09_24995). Alternatively: beta-D-Glucose 6-phosphate + NAD+ <=> D-Glucono-1,5-lactone 6-phosphate + NADH + H+ (R10907, EC 1.1.1.363). Catalysed by glucose-6-phosphate 1-dehydrogenase: zwf.
Step 2: D-Glucono-1,5-lactone 6-phosphate <=> 6-Phospho-D-gluconate. D-Glucono-1,5-lactone 6-phosphate + H2O <=> 6-Phospho-D-gluconate (R02035, EC 3.1.1.31). Catalysed by 6-phosphogluconolactonase: pgl (L1P09_04715); 6-phosphogluconolactonase: L1P09_07205.
Step 3: 6-Phospho-D-gluconate <=> D-Ribulose 5-phosphate. 6-Phospho-D-gluconate + NADP+ <=> D-Ribulose 5-phosphate + CO2 + NADPH + H+ (R01528, EC 1.1.1.44). Catalysed by 6-phosphogluconate dehydrogenase: gnd (L1P09_16345). Alternatively: 6-Phospho-D-gluconate + NAD+ <=> D-Ribulose 5-phosphate + CO2 + NADH + H+ (R10221, EC 1.1.1.343). Catalysed by 6-phosphogluconate dehydrogenase: gnd.
Step 4: D-Ribulose 5-phosphate <=> D-Xylulose 5-phosphate (R01529, EC 5.1.3.1). Catalysed by ribulose-phosphate 3-epimerase: rpe (L1P09_01955).
Step 5: From the product of step 3: D-Ribulose 5-phosphate <=> D-Ribose 5-phosphate. D-Ribose 5-phosphate <=> D-Ribulose 5-phosphate (R01056, EC 5.3.1.6). Catalysed by ribose 5-phosphate isomerase A: rpiA (L1P09_23940).
Step 6: D-Ribose 5-phosphate + D-Xylulose 5-phosphate <=> Sedoheptulose 7-phosphate + D-Glyceraldehyde 3-phosphate. Sedoheptulose 7-phosphate + D-Glyceraldehyde 3-phosphate <=> D-Ribose 5-phosphate + D-Xylulose 5-phosphate (R01641, EC 2.2.1.1). Catalysed by transketolase: tkt (L1P09_22990).
Step 7: Sedoheptulose 7-phosphate + D-Glyceraldehyde 3-phosphate <=> D-Erythrose 4-phosphate + D-Fructose 6-phosphate (R08575, EC 2.2.1.2). Catalysed by transaldolase: tal (L1P09_08035).
Step 8: D-Erythrose 4-phosphate + D-Xylulose 5-phosphate <=> D-Fructose 6-phosphate + D-Glyceraldehyde 3-phosphate. D-Fructose 6-phosphate + D-Glyceraldehyde 3-phosphate <=> D-Erythrose 4-phosphate + D-Xylulose 5-phosphate (R01067, EC 2.2.1.1). Catalysed by transketolase: tkt.
Step 9: D-Fructose 6-phosphate <=> alpha-D-Glucose 6-phosphate. alpha-D-Glucose 6-phosphate <=> D-Fructose 6-phosphate (R13199, EC 5.3.1.9). Catalysed by glucose-6-phosphate isomerase: pgi (L1P09_21610).
Step 10: alpha-D-Glucose 6-phosphate <=> beta-D-Glucose 6-phosphate (R02739, EC 5.1.3.15, 5.3.1.9). Catalysed by glucose-6-phosphate 1-epimerase: L1P09_24885; glucose-6-phosphate isomerase: pgi.

[Lysine degradation, bacteria, L-lysine => glutarate => succinate/acetyl-CoA (module M00957, complete in this genome)]
Step 1: L-Lysine <=> 5-Aminopentanamide. L-Lysine + Oxygen <=> 5-Aminopentanamide + CO2 + H2O (R00449, EC 1.13.12.2). Catalysed by lysine 2-monooxygenase: L1P09_01790.
Step 2: 5-Aminopentanamide <=> 5-Aminopentanoate. 5-Aminopentanamide + H2O <=> 5-Aminopentanoate + Ammonia (R02273, EC 3.5.1.30). Catalysed by 5-aminopentanamidase: L1P09_01785.
Step 3: 5-Aminopentanoate <=> 5-Oxopentanoate. 5-Aminopentanoate + 2-Oxoglutarate <=> 5-Oxopentanoate + L-Glutamate (R02274, EC 2.6.1.48). Catalysed by 5-aminovalerate/4-aminobutyrate aminotransferase: gabT (L1P09_00865).
Step 4: 5-Oxopentanoate <=> Glutarate. 5-Oxopentanoate + NAD+ + H2O <=> Glutarate + NADH + H+ (R02401, EC 1.2.1.20). Catalysed by succinate-semialdehyde dehydrogenase / glutarate-semialdehyde dehydrogenase: gabD (L1P09_00860), L1P09_11435.
Step 5: Glutarate + 2-Oxoglutarate <=> (S)-2-Hydroxyglutarate + Succinate. Reaction R12216. No gene is listed for this step.
Step 6: (S)-2-Hydroxyglutarate <=> 2-Oxoglutarate. Reaction R12217. No gene is listed for this step.
Step 7: From the product of step 4: Glutarate <=> Glutaryl-CoA. Glutarate + Succinyl-CoA <=> Glutaryl-CoA + Succinate (R13035, EC 2.8.3.-). Catalysed by glutaryl-CoA transferase: L1P09_00590.
Step 8: Glutaryl-CoA <=> Crotonoyl-CoA. Glutaryl-CoA + Electron-transferring flavoprotein <=> Crotonoyl-CoA + Reduced electron-transferring flavoprotein + CO2 (R02488, EC 1.3.8.6). Catalysed by glutaryl-CoA dehydrogenase: L1P09_00585.
Step 9: Crotonoyl-CoA <=> (S)-3-Hydroxybutanoyl-CoA. (S)-3-Hydroxybutanoyl-CoA <=> Crotonoyl-CoA + H2O (R03026, EC 4.2.1.17). Catalysed by enoyl-CoA hydratase: L1P09_09390; 3-hydroxyacyl-CoA dehydrogenase / enoyl-CoA hydratase / 3-hydroxybutyryl-CoA epimerase / enoyl-CoA isomerase: fadB (L1P09_07880).
Step 10: (S)-3-Hydroxybutanoyl-CoA <=> Acetoacetyl-CoA. (S)-3-Hydroxybutanoyl-CoA + NAD+ <=> Acetoacetyl-CoA + NADH + H+ (R01975, EC 1.1.1.35). Catalysed by 3-hydroxyacyl-CoA dehydrogenase / enoyl-CoA hydratase / 3-hydroxybutyryl-CoA epimerase / enoyl-CoA isomerase: fadB.
Step 11: Acetoacetyl-CoA <=> Acetyl-CoA. 2 Acetyl-CoA <=> CoA + Acetoacetyl-CoA (R00238, EC 2.3.1.16, 2.3.1.9). Catalysed by acetyl-CoA C-acetyltransferase: L1P09_02805, L1P09_09380, L1P09_10220, L1P09_14625, L1P09_21225; acetyl-CoA acyltransferase: fadA (L1P09_07885).

[Methylcitrate cycle (module M00982, complete in this genome)]
Step 1: Oxaloacetate + Propanoyl-CoA <=> 2-Methylcitrate. 2-Methylcitrate + CoA <=> Propanoyl-CoA + Oxaloacetate + H2O (R00931, EC 2.3.3.5). Catalysed by 2-methylcitrate synthase: prpC (L1P09_09760).
Step 2: 2-Methylcitrate <=> 2-Methyl-trans-aconitate. 2-Methylcitrate <=> 2-Methyl-trans-aconitate + H2O (R11263, EC 4.2.1.117). Catalysed by 2-methylcitrate dehydratase (2-methyl-trans-aconitate forming): acnD (L1P09_09765).
Step 3: 2-Methyl-trans-aconitate <=> (Z)-But-2-ene-1,2,3-tricarboxylate (R11264, EC 5.3.3.-). Catalysed by 2-methylaconitate isomerase: prpF (L1P09_09770).
Step 4: (Z)-But-2-ene-1,2,3-tricarboxylate <=> (2S,3R)-3-Hydroxybutane-1,2,3-tricarboxylate. (2S,3R)-3-Hydroxybutane-1,2,3-tricarboxylate <=> (Z)-But-2-ene-1,2,3-tricarboxylate + H2O (R04425, EC 4.2.1.99). Catalysed by aconitate hydratase 2 / 2-methylisocitrate dehydratase: acnB (L1P09_09775); aconitate hydratase A / 2-methylisocitrate dehydratase: acnA (L1P09_07775).
Step 5: (2S,3R)-3-Hydroxybutane-1,2,3-tricarboxylate <=> Succinate. (2S,3R)-3-Hydroxybutane-1,2,3-tricarboxylate <=> Pyruvate + Succinate (R00409, EC 4.1.3.30). Catalysed by isocitrate/methylisocitrate lyase: aceA (L1P09_09195); methylisocitrate lyase: prpB (L1P09_09755).
Step 6: Succinate <=> Fumarate. Quinone + Succinate <=> Hydroquinone + Fumarate (R02164, EC 1.3.5.1). Catalysed by succinate dehydrogenase flavoprotein subunit: sdhA (L1P09_16545); succinate dehydrogenase iron-sulfur subunit: L1P09_16540; succinate dehydrogenase cytochrome b subunit: sdhC (L1P09_16555); succinate dehydrogenase membrane anchor subunit: sdhD (L1P09_16550).
Step 7: Fumarate <=> (S)-Malate. (S)-Malate <=> Fumarate + H2O (R01082, EC 4.2.1.2). Catalysed by fumarate hydratase, class I: L1P09_20330; fumarate hydratase, class II: L1P09_04365, L1P09_06045.
Step 8: (S)-Malate <=> Oxaloacetate. (S)-Malate + Quinone <=> Oxaloacetate + Hydroquinone (R00361, EC 1.1.5.4). Catalysed by malate dehydrogenase (quinone): mqo (L1P09_03610), mqo (L1P09_18315).

[Entner-Doudoroff pathway, glucose-6P => glyceraldehyde-3P + pyruvate (module M00008, complete in this genome)]
Step 1: beta-D-Glucose 6-phosphate <=> D-Glucono-1,5-lactone 6-phosphate. Reaction R02736 (zwf), as in step 1 of module M00004.
Step 2: D-Glucono-1,5-lactone 6-phosphate <=> 6-Phospho-D-gluconate. Reaction R02035 (pgl, L1P09_07205), as in step 2 of module M00004.
Step 3: 6-Phospho-D-gluconate <=> 2-Dehydro-3-deoxy-6-phospho-D-gluconate. 6-Phospho-D-gluconate <=> 2-Dehydro-3-deoxy-6-phospho-D-gluconate + H2O (R02036, EC 4.2.1.12). Catalysed by phosphogluconate dehydratase: edd (L1P09_04650).
Step 4: 2-Dehydro-3-deoxy-6-phospho-D-gluconate <=> D-Glyceraldehyde 3-phosphate + Pyruvate (R05605, EC 4.1.2.14). Catalysed by 2-dehydro-3-deoxyphosphogluconate aldolase / (4S)-4-hydroxy-2-oxoglutarate aldolase: L1P09_04720.

[Assimilatory sulfate reduction, sulfate => H2S (module M00176, complete in this genome)]
Step 1: Sulfate <=> Adenylyl sulfate. ATP + Sulfate <=> Diphosphate + Adenylyl sulfate (R00529, EC 2.7.7.4). Catalysed by bifunctional enzyme CysN/CysC: cysN (L1P09_20765); sulfate adenylyltransferase subunit 2: cysD (L1P09_20775).
Step 2: Adenylyl sulfate <=> 3'-Phosphoadenylyl sulfate. ATP + Adenylyl sulfate <=> ADP + 3'-Phosphoadenylyl sulfate (R00509, EC 2.7.1.25). Catalysed by bifunctional enzyme CysN/CysC: cysN.
Step 3: 3'-Phosphoadenylyl sulfate <=> Sulfite. Thioredoxin + 3'-Phosphoadenylyl sulfate <=> Thioredoxin disulfide + Sulfite + Adenosine 3',5'-bisphosphate (R02021, EC 1.8.4.8). Catalysed by phosphoadenosine phosphosulfate reductase: L1P09_09725.
Step 4: Sulfite <=> Hydrogen sulfide. Hydrogen sulfide + 3 NADP+ + 3 H2O <=> Sulfite + 3 NADPH + 3 H+ (R00858, EC 1.8.1.2). Catalysed by sulfite reductase (NADPH) flavoprotein alpha-component: L1P09_04145, L1P09_05790; sulfite reductase (NADPH) hemoprotein beta-component: L1P09_09915.

[Reductive pentose phosphate cycle (Calvin cycle) (module M00165, partly present)]
Step 1: CO2 + D-Ribulose 1,5-bisphosphate <=> 3-Phospho-D-glycerate. Reaction R00024. No gene is listed for this step.
Step 2: 3-Phospho-D-glycerate <=> 3-Phospho-D-glyceroyl phosphate. ATP + 3-Phospho-D-glycerate <=> ADP + 3-Phospho-D-glyceroyl phosphate (R01512, EC 2.7.2.3). Catalysed by phosphoglycerate kinase: L1P09_22980.
Step 3: 3-Phospho-D-glyceroyl phosphate <=> D-Glyceraldehyde 3-phosphate. D-Glyceraldehyde 3-phosphate + Orthophosphate + NAD+ <=> 3-Phospho-D-glyceroyl phosphate + NADH + H+ (R01061, EC 1.2.1.12). Catalysed by glyceraldehyde 3-phosphate dehydrogenase (phosphorylating): gap (L1P09_04645), L1P09_07945.
Step 4: D-Glyceraldehyde 3-phosphate <=> Glycerone phosphate (R01015, EC 5.3.1.1). Catalysed by triosephosphate isomerase (TIM): tpiA (L1P09_21695).
Step 5: D-Glyceraldehyde 3-phosphate + Glycerone phosphate <=> D-Fructose 1,6-bisphosphate. D-Fructose 1,6-bisphosphate <=> Glycerone phosphate + D-Glyceraldehyde 3-phosphate (R01068, EC 4.1.2.13). Catalysed by fructose-bisphosphate aldolase, class II: fba (L1P09_22965).
Step 6: D-Fructose 1,6-bisphosphate <=> D-Fructose 6-phosphate. D-Fructose 1,6-bisphosphate + H2O <=> D-Fructose 6-phosphate + Orthophosphate (R00762, EC 3.1.3.11). Catalysed by fructose-1,6-bisphosphatase I: L1P09_23370.
Step 7: D-Fructose 6-phosphate + D-Glyceraldehyde 3-phosphate <=> D-Erythrose 4-phosphate + D-Xylulose 5-phosphate. Reaction R01067 (tkt), as in step 8 of module M00004.
Step 8: D-Erythrose 4-phosphate + Glycerone phosphate <=> Sedoheptulose 1,7-bisphosphate. Sedoheptulose 1,7-bisphosphate <=> Glycerone phosphate + D-Erythrose 4-phosphate (R01829, EC 4.1.2.13). Catalysed by fructose-bisphosphate aldolase, class II: fba.
Step 9: From the product of step 7: D-Erythrose 4-phosphate + D-Fructose 6-phosphate <=> Sedoheptulose 7-phosphate + D-Glyceraldehyde 3-phosphate. Reaction R08575 (tal), as in step 7 of module M00004.
Step 10: From the product of step 8: Sedoheptulose 1,7-bisphosphate <=> Sedoheptulose 7-phosphate. Reaction R01845. No gene is listed for this step.
Step 11: Sedoheptulose 7-phosphate + D-Glyceraldehyde 3-phosphate <=> D-Ribose 5-phosphate + D-Xylulose 5-phosphate. Reaction R01641 (tkt), as in step 6 of module M00004.
Step 12: D-Ribose 5-phosphate <=> D-Ribulose 5-phosphate. Reaction R01056 (rpiA), as in step 5 of module M00004.
Step 13: From the product of step 11: D-Xylulose 5-phosphate <=> D-Ribulose 5-phosphate. Reaction R01529 (rpe), as in step 4 of module M00004.
Step 14: D-Ribulose 5-phosphate <=> D-Ribulose 1,5-bisphosphate. Reaction R01523. No gene is listed for this step.

[Reductive citrate cycle (Arnon-Buchanan cycle) (module M00173, partly present)]
Step 1: Acetyl-CoA <=> Pyruvate. Reaction R01196 or R10866. No gene is listed for this step.
Step 2: Pyruvate <=> Phosphoenolpyruvate. ATP + Pyruvate + H2O <=> AMP + Phosphoenolpyruvate + Orthophosphate (R00199, EC 2.7.9.2). Catalysed by pyruvate, water dikinase: ppsA (L1P09_07360).
Step 3: Phosphoenolpyruvate <=> Oxaloacetate. Orthophosphate + Oxaloacetate <=> H2O + Phosphoenolpyruvate + CO2 (R00345, EC 4.1.1.31). Catalysed by phosphoenolpyruvate carboxylase: ppc (L1P09_05070).
  Alternative to steps 2-3: Pyruvate <=> Oxaloacetate. ATP + Pyruvate + HCO3- <=> ADP + Orthophosphate + Oxaloacetate (R00344, EC 6.4.1.1). Catalysed by pyruvate carboxylase subunit A: L1P09_24975; pyruvate carboxylase subunit B: oadA (L1P09_24970).
Step 4: Oxaloacetate <=> (S)-Malate. Reaction R00342. No gene is listed for this step.
Step 5: (S)-Malate <=> Fumarate. Reaction R01082 (L1P09_20330, L1P09_04365, L1P09_06045), as in step 7 of module M00982.
Step 6: Fumarate <=> Succinate. Reaction R02164 (sdhA, L1P09_16540, sdhC, sdhD), as in step 6 of module M00982.
Step 7: Succinate <=> Succinyl-CoA. ATP + Succinate + CoA <=> ADP + Orthophosphate + Succinyl-CoA (R00405, EC 6.2.1.5). Catalysed by succinyl-CoA synthetase alpha subunit: sucD (L1P09_16515); succinyl-CoA synthetase beta subunit: sucC (L1P09_16520).
Step 8: Succinyl-CoA <=> 2-Oxoglutarate. Reaction R01197. No gene is listed for this step.
Step 9: 2-Oxoglutarate <=> Isocitrate. Isocitrate + NADP+ <=> 2-Oxoglutarate + CO2 + NADPH + H+ (R00267, EC 1.1.1.42). Catalysed by isocitrate dehydrogenase: icd (L1P09_16210), L1P09_16215.
Step 10: Isocitrate <=> cis-Aconitate. Isocitrate <=> cis-Aconitate + H2O (R01900, EC 4.2.1.3). Catalysed by aconitate hydratase 2 / 2-methylisocitrate dehydratase: acnB; aconitate hydratase A / 2-methylisocitrate dehydratase: acnA.
Step 11: cis-Aconitate <=> Citrate. Citrate <=> cis-Aconitate + H2O (R01325, EC 4.2.1.3). Catalysed by aconitate hydratase 2 / 2-methylisocitrate dehydratase: acnB; aconitate hydratase A / 2-methylisocitrate dehydratase: acnA.
Step 12: Citrate <=> (3S)-Citryl-CoA. Reaction R01322. No gene is listed for this step.
Step 13: (3S)-Citryl-CoA <=> Oxaloacetate + Acetyl-CoA. Reaction R00354. No gene is listed for this step.

[Lysine degradation, bacteria, L-lysine => D-lysine => succinate (module M00960, partly present)]
Step 1: L-Lysine <=> D-Lysine. Reaction R00460. No gene is listed for this step.
Step 2: D-Lysine <=> 6-Amino-2-oxohexanoate (R13034). Catalysed by D-lysine oxidase: L1P09_10460.
Step 3: 6-Amino-2-oxohexanoate => Delta1-Piperideine-2-carboxylate. 6-Amino-2-oxohexanoate <=> Delta1-Piperideine-2-carboxylate + H2O (R04175). Non-enzymatic.
Step 4: Delta1-Piperideine-2-carboxylate <=> L-Pipecolate. L-Pipecolate + NADP+ <=> Delta1-Piperideine-2-carboxylate + NADPH + H+ (R02203, EC 1.5.1.21). Catalysed by delta1-piperideine-2-carboxylate reductase: L1P09_10485.
Step 5: L-Pipecolate <=> (S)-2,3,4,5-Tetrahydropyridine-2-carboxylate. (S)-2,3,4,5-Tetrahydropyridine-2-carboxylate <=> L-Pipecolate (R08414). Catalysed by L-pipecolate oxidase: L1P09_24520.
Step 6: (S)-2,3,4,5-Tetrahydropyridine-2-carboxylate => L-2-Aminoadipate 6-semialdehyde. Reaction R02317. No gene is listed for this step.
Step 7: L-2-Aminoadipate 6-semialdehyde <=> L-2-Aminoadipate. Reaction R13037. No gene is listed for this step.
Step 8: L-2-Aminoadipate <=> 2-Oxoadipate. L-2-Aminoadipate + 2-Oxoglutarate <=> 2-Oxoadipate + L-Glutamate (R01939, EC 2.6.1.39). Catalysed by 2-aminoadipate transaminase: L1P09_09225.
Step 9: 2-Oxoadipate <=> (R)-2-Hydroxyglutarate. 2-Oxoadipate + Oxygen <=> (R)-2-Hydroxyglutarate + CO2 (R13011, EC 1.13.11.93). Catalysed by 2-oxoadipate dioxygenase/decarboxylase: L1P09_24535.
Step 10: (R)-2-Hydroxyglutarate <=> 2-Oxoglutarate (R13036, EC 1.1.-.-). Catalysed by (R)-2-hydroxyglutarate dehydrogenase: L1P09_17735.
Step 11: 2-Oxoglutarate <=> Succinate. Reaction R12216. No gene is listed for this step.

[Formaldehyde assimilation, serine pathway (module M00346, partly present)]
Step 1: Glycine <=> L-Serine. 5,10-Methylenetetrahydrofolate + Glycine + H2O <=> Tetrahydrofolate + L-Serine (R00945, EC 2.1.2.1). Catalysed by glycine hydroxymethyltransferase: L1P09_01470, L1P09_03225.
Step 2: L-Serine <=> Hydroxypyruvate. Reaction R00588. No gene is listed for this step.
Step 3: Hydroxypyruvate <=> D-Glycerate. D-Glycerate + NAD+ <=> Hydroxypyruvate + NADH + H+ (R01388, EC 1.1.1.29, 1.1.1.81). Catalysed by glycerate dehydrogenase: L1P09_03665; glyoxylate/hydroxypyruvate/2-ketogluconate reductase: L1P09_20975.
Step 4: D-Glycerate <=> 2-Phospho-D-glycerate. D-Glycerate + ATP <=> 2-Phospho-D-glycerate + ADP (R08572, EC 2.7.1.165). Catalysed by glycerate 2-kinase: L1P09_13235; glycerate 2-kinase: L1P09_17080.
Step 5: 2-Phospho-D-glycerate <=> Phosphoenolpyruvate. 2-Phospho-D-glycerate <=> Phosphoenolpyruvate + H2O (R00658, EC 4.2.1.11). Catalysed by enolase 1/2/3: eno (L1P09_05340).
Step 6: Phosphoenolpyruvate <=> Oxaloacetate. Reaction R00345 (ppc), as in step 3 of module M00173.
Step 7: Oxaloacetate <=> (S)-Malate. Reaction R00342. No gene is listed for this step.
Step 8: (S)-Malate <=> L-Malyl-CoA. Reaction R01256. No gene is listed for this step.
Step 9: L-Malyl-CoA <=> Glyoxylate. Reaction R00473. No gene is listed for this step.
Step 10: Glyoxylate <=> Glycine. Reaction R00588. No gene is listed for this step.

[Benzoate degradation, benzoate => catechol / methylbenzoate => methylcatechol (module M00551, partly present)]
Step 1: Benzoate <=> (1R,6S)-1,6-Dihydroxycyclohexa-2,4-diene-1-carboxylate. Reaction R05621. No gene is listed for this step.
Step 2: (1R,6S)-1,6-Dihydroxycyclohexa-2,4-diene-1-carboxylate <=> Catechol. (1R,6S)-1,6-Dihydroxycyclohexa-2,4-diene-1-carboxylate + NAD+ <=> Catechol + NADH + CO2 + H+ (R00813, EC 1.3.1.25). Catalysed by dihydroxycyclohexadiene carboxylate dehydrogenase: L1P09_13265.
Step 3: New starting compound: Toluate <=> cis-1,2-Dihydroxy-4-methylcyclohexa-3,5-diene-1-carboxylate. Reaction R05290. No gene is listed for this step.
Step 4: cis-1,2-Dihydroxy-4-methylcyclohexa-3,5-diene-1-carboxylate <=> 4-Methylcatechol. cis-1,2-Dihydroxy-4-methylcyclohexa-3,5-diene-1-carboxylate + NAD+ <=> 4-Methylcatechol + CO2 + NADH + H+ (R05292, EC 1.3.1.67). Catalysed by dihydroxycyclohexadiene carboxylate dehydrogenase: L1P09_13265.
Step 5: New starting compound: o-Toluate <=> 1,2-Dihydroxy-6-methylcyclohexa-3,5-dienecarboxylate. Reaction R05428. No gene is listed for this step.
Step 6: 1,2-Dihydroxy-6-methylcyclohexa-3,5-dienecarboxylate <=> 2,3-Dihydroxytoluene. 1,2-Dihydroxy-6-methylcyclohexa-3,5-dienecarboxylate + NAD+ <=> 2,3-Dihydroxytoluene + NADH + CO2 + H+ (R05314, EC 1.3.1.68). Catalysed by dihydroxycyclohexadiene carboxylate dehydrogenase: L1P09_13265.
Step 7: New starting compound: m-Methylbenzoate <=> 1,6-Dihydroxy-5-methylcyclohexa-2,4-dienecarboxylate. Reaction R05665. No gene is listed for this step.
Step 8: 1,6-Dihydroxy-5-methylcyclohexa-2,4-dienecarboxylate <=> 2,3-Dihydroxytoluene. 1,6-Dihydroxy-5-methylcyclohexa-2,4-dienecarboxylate + NAD+ <=> 2,3-Dihydroxytoluene + CO2 + NADH + H+ (R05309, EC 1.3.1.-). Catalysed by dihydroxycyclohexadiene carboxylate dehydrogenase: L1P09_13265.

[Ectoine biosynthesis, aspartate => ectoine (module M00033, partly present)]
Step 1: L-Aspartate <=> 4-Phospho-L-aspartate. ATP + L-Aspartate <=> ADP + 4-Phospho-L-aspartate (R00480, EC 2.7.2.4). Catalysed by aspartate kinase: L1P09_17630.
Step 2: 4-Phospho-L-aspartate <=> L-Aspartate 4-semialdehyde. L-Aspartate 4-semialdehyde + Orthophosphate + NADP+ <=> 4-Phospho-L-aspartate + NADPH + H+ (R02291, EC 1.2.1.11). Catalysed by aspartate-semialdehyde dehydrogenase: asd (L1P09_06965).
Step 3: L-Aspartate 4-semialdehyde <=> L-2,4-Diaminobutanoate. L-Glutamate + L-Aspartate 4-semialdehyde <=> 2-Oxoglutarate + L-2,4-Diaminobutanoate (R06977, EC 2.6.1.76). Catalysed by diaminobutyrate-2-oxoglutarate transaminase: L1P09_16720.
Step 4: L-2,4-Diaminobutanoate <=> N(gamma)-Acetyldiaminobutyrate. Reaction R06978. No gene is listed for this step.
Step 5: N(gamma)-Acetyldiaminobutyrate <=> Ectoine. Reaction R06979. No gene is listed for this step.

[Dimethylsulfoniopropionate (DMSP) degradation, demethylation pathway, DMSP => methanethiol (module M00990, partly present)]
Step 1: S,S-Dimethyl-beta-propiothetin <=> 3-(Methylthio)propanoate. Reaction R10333. No gene is listed for this step.
Step 2: 3-(Methylthio)propanoate <=> 3-(Methylthio)propanoyl-CoA. ATP + 3-(Methylthio)propanoate + CoA <=> AMP + Diphosphate + 3-(Methylthio)propanoyl-CoA (R10820, EC 6.2.1.44). Catalysed by 3-(methylthio)propionyl---CoA ligase: L1P09_12905, L1P09_13890.
Step 3: 3-(Methylthio)propanoyl-CoA <=> 3-(Methylthio)acryloyl-CoA. 3-(Methylthio)propanoyl-CoA + Acceptor <=> 3-(Methylthio)acryloyl-CoA + Reduced acceptor (R11130, EC 1.3.99.41). Catalysed by 3-(methylsulfanyl)propanoyl-CoA dehydrogenase: L1P09_01720, L1P09_01730, L1P09_12985, L1P09_13895.
Step 4: 3-(Methylthio)acryloyl-CoA <=> Methanethiol + Acetaldehyde. Reaction R10936. No gene is listed for this step.

[Further reactions]
  Acetyl-CoA <=> Malonyl-CoA. ATP + Acetyl-CoA + HCO3- <=> ADP + Orthophosphate + Malonyl-CoA (R00742, EC 6.4.1.2). Catalysed by acetyl-CoA carboxylase, biotin carboxylase subunit: accC (L1P09_02690); acetyl-CoA carboxylase carboxyl transferase subunit alpha: L1P09_05325; acetyl-CoA carboxylase carboxyl transferase subunit beta: accD (L1P09_07005); acetyl-CoA carboxylase biotin carboxyl carrier protein: accB (L1P09_02695).
  3-Hydroxypropionyl-CoA <=> Propenoyl-CoA. 3-Hydroxypropionyl-CoA <=> Propenoyl-CoA + H2O (R03045, EC 4.2.1.17). Catalysed by enoyl-CoA hydratase: L1P09_09390; 3-hydroxyacyl-CoA dehydrogenase / enoyl-CoA hydratase / 3-hydroxybutyryl-CoA epimerase / enoyl-CoA isomerase: fadB.
  2-Hydroxymuconate <=> gamma-Oxalocrotonate (R03966, EC 5.3.2.6). Catalysed by 4-oxalocrotonate tautomerase: L1P09_12420.
  2-Hydroxy-5-methyl-cis,cis-muconate <=> 2-Oxo-5-methyl-cis-muconate (R05389, EC 5.3.2.6). Catalysed by 4-oxalocrotonate tautomerase: L1P09_12420.
  Oxaloacetate + Acetyl-CoA <=> Citrate. Citrate + CoA <=> Acetyl-CoA + H2O + Oxaloacetate (R00351, EC 2.3.3.1, 2.3.3.5). Catalysed by citrate synthase: gltA (L1P09_16560); 2-methylcitrate synthase: prpC.
  Isocitrate <=> Oxalosuccinate. Isocitrate + NADP+ <=> Oxalosuccinate + NADPH + H+ (R01899, EC 1.1.1.42). Catalysed by isocitrate dehydrogenase: icd, L1P09_16215.
  Oxalosuccinate <=> 2-Oxoglutarate. Oxalosuccinate <=> 2-Oxoglutarate + CO2 (R00268, EC 1.1.1.42). Catalysed by isocitrate dehydrogenase: icd, L1P09_16215.
  2-Oxoglutarate <=> L-Glutamate. L-Glutamate + NADP+ + H2O <=> 2-Oxoglutarate + Ammonia + NADPH + H+ (R00248, EC 1.4.1.13, 1.4.1.4). Catalysed by glutamate dehydrogenase (NADP+): gdhA (L1P09_03245); glutamate synthase (NADPH) large chain: gltB (L1P09_23605); glutamate synthase (NADPH) small chain: L1P09_23600.
  5-Carboxy-2-pentenoyl-CoA <=> (3S)-3-Hydroxyadipyl-CoA. 5-Carboxy-2-pentenoyl-CoA + H2O <=> (3S)-3-Hydroxyadipyl-CoA (R06942, EC 4.2.1.17). Catalysed by enoyl-CoA hydratase: L1P09_09390; 3-hydroxyacyl-CoA dehydrogenase / enoyl-CoA hydratase / 3-hydroxybutyryl-CoA epimerase / enoyl-CoA isomerase: fadB.
  (3S)-3-Hydroxyadipyl-CoA <=> 3-Oxoadipyl-CoA. (3S)-3-Hydroxyadipyl-CoA + NAD+ <=> 3-Oxoadipyl-CoA + NADH + H+ (R06941, EC 1.1.1.157, 1.1.1.35). Catalysed by 3-hydroxybutyryl-CoA dehydrogenase: L1P09_14630; 3-hydroxyacyl-CoA dehydrogenase / enoyl-CoA hydratase / 3-hydroxybutyryl-CoA epimerase / enoyl-CoA isomerase: fadB.
  3-Oxoadipyl-CoA <=> Succinyl-CoA. Succinyl-CoA + Acetyl-CoA <=> CoA + 3-Oxoadipyl-CoA (R00829, EC 2.3.1.16, 2.3.1.174). Catalysed by acetyl-CoA acyltransferase: fadA; 3-oxoadipyl-CoA thiolase: pcaF (L1P09_20245).
  Acetyl phosphate <=> Acetyl-CoA. Acetyl-CoA + Orthophosphate <=> CoA + Acetyl phosphate (R00230, EC 2.3.1.8). Catalysed by phosphate acetyltransferase: pta (L1P09_03710).
  Acetate <=> Acetyl-CoA. ATP + Acetate + CoA <=> AMP + Diphosphate + Acetyl-CoA (R00235, EC 6.2.1.1). Catalysed by acetyl-CoA synthetase: L1P09_09370, acs (L1P09_17705), acs (L1P09_21615).
  10-Formyltetrahydrofolate <=> 5,10-Methenyltetrahydrofolate. 5,10-Methenyltetrahydrofolate + H2O <=> 10-Formyltetrahydrofolate + H+ (R01655, EC 3.5.4.9). Catalysed by methylenetetrahydrofolate dehydrogenase (NADP+) / methenyltetrahydrofolate cyclohydrolase: folD (L1P09_09555).
  5,10-Methenyltetrahydrofolate <=> 5,10-Methylenetetrahydrofolate. 5,10-Methylenetetrahydrofolate + NADP+ <=> 5,10-Methenyltetrahydrofolate + NADPH (R01220, EC 1.5.1.5). Catalysed by methylenetetrahydrofolate dehydrogenase (NADP+) / methenyltetrahydrofolate cyclohydrolase: folD.
  5,10-Methylenetetrahydrofolate <=> 5-Methyltetrahydrofolate. 5-Methyltetrahydrofolate + NAD+ <=> 5,10-Methylenetetrahydrofolate + NADH + H+ (R07168, EC 1.5.1.54). Catalysed by methylenetetrahydrofolate reductase (NADH): L1P09_21235, metF (L1P09_23050).
  5-Aminopentanal <=> 5-Aminopentanoate. 5-Aminopentanal + NAD+ + H2O <=> 5-Aminopentanoate + NADH + H+ (R12215, EC 1.2.1.19). Catalysed by aminobutyraldehyde dehydrogenase: L1P09_04955.
  D-Galactonate <=> 2-Dehydro-3-deoxy-D-galactonate. D-Galactonate <=> 2-Dehydro-3-deoxy-D-galactonate + H2O (R03033, EC 4.2.1.6). Catalysed by galactonate dehydratase: dgoD (L1P09_19225).
  3-Oxopropanoate <=> Acetyl-CoA. 3-Oxopropanoate + CoA + NAD+ <=> Acetyl-CoA + CO2 + NADH + H+ (R00705, EC 1.2.1.18, 1.2.1.27). Catalysed by malonate-semialdehyde dehydrogenase (acetylating) / methylmalonate-semialdehyde dehydrogenase: L1P09_02885, L1P09_21420.
  3-Oxopropanoate <=> Acetyl-CoA. 3-Oxopropanoate + CoA + NADP+ <=> Acetyl-CoA + CO2 + NADPH + H+ (R00706, EC 1.2.1.18). Catalysed by malonate-semialdehyde dehydrogenase (acetylating) / methylmalonate-semialdehyde dehydrogenase: L1P09_02885, L1P09_21420.
  Oxaloacetate <=> Phosphoenolpyruvate. ATP + Oxaloacetate <=> ADP + Phosphoenolpyruvate + CO2 (R00341, EC 4.1.1.49). Catalysed by phosphoenolpyruvate carboxykinase (ATP): L1P09_01060.
  (S)-Malate <=> Pyruvate + CO2. (S)-Malate + NADP+ <=> Pyruvate + CO2 + NADPH + H+ (R00216, EC 1.1.1.40). Catalysed by malate dehydrogenase (oxaloacetate-decarboxylating)(NADP+): L1P09_23650.
  2-Oxo-2,3-dihydrofuran-5-acetate <=> 3-Oxoadipate. 2-Oxo-2,3-dihydrofuran-5-acetate + H2O <=> 3-Oxoadipate (R02991, EC 3.1.1.24). Catalysed by 3-oxoadipate enol-lactonase: pcaD (L1P09_20230).
  Nitrite <=> Ammonia. Ammonia + 3 NAD+ + 2 H2O <=> Nitrite + 3 NADH + 3 H+ (R00787, EC 1.7.1.15). Catalysed by nitrite reductase (NADH) large subunit: nirB (L1P09_05795); nitrite reductase (NADH) small subunit: nirD (L1P09_05800).
  Thiosulfate <=> Tetrathionate. 2 Thiosulfate + 2 Ferricytochrome c <=> Tetrathionate + 2 Ferrocytochrome c (R00029, EC 1.8.2.2). Catalysed by thiosulfate dehydrogenase: L1P09_15130.
  Thiosulfate <=> Sulfate. Thiosulfate + 5 H2O + 8 Ferricytochrome c <=> 2 Sulfate + 8 Ferrocytochrome c + 10 H+ (R10151). Catalysed by sulfur-oxidizing protein SoxY: L1P09_12000.
  Acetaldehyde <=> Acetate. Acetaldehyde + NAD+ + H2O <=> Acetate + NADH + H+ (R00710, EC 1.2.1.3). Catalysed by aldehyde dehydrogenase (NAD+): L1P09_15230.
  Acetaldehyde <=> Acetate. Acetaldehyde + NADP+ + H2O <=> Acetate + NADPH + H+ (R00711, EC 1.2.1.-). Catalysed by aldehyde dehydrogenase: L1P09_02620, L1P09_12015.
  Glycolate <=> Glyoxylate. Glycolate + NADP+ <=> Glyoxylate + NADPH + H+ (R00465, EC 1.1.1.79). Catalysed by glyoxylate/hydroxypyruvate/2-ketogluconate reductase: L1P09_20975.
  Glycolate <=> Glyoxylate. Glycolate + Oxygen <=> Glyoxylate + Hydrogen peroxide (R00475, EC 1.1.3.15). Catalysed by glycolate dehydrogenase FAD-linked subunit: glcD (L1P09_14580); glycolate dehydrogenase FAD-binding subunit: glcE (L1P09_14585); glycolate dehydrogenase iron-sulfur subunit: glcF (L1P09_14590).
  Glycolate <=> Glyoxylate. Glycolate + Acceptor <=> Glyoxylate + Reduced acceptor (R00476, EC 1.1.99.14). Catalysed by glycolate dehydrogenase FAD-linked subunit: glcD; glycolate dehydrogenase FAD-binding subunit: glcE; glycolate dehydrogenase iron-sulfur subunit: glcF.
  Glycolate <=> Glyoxylate. Glycolate + NAD+ <=> Glyoxylate + NADH + H+ (R00717, EC 1.1.1.29). Catalysed by glycerate dehydrogenase: L1P09_03665.
  Succinate <=> Succinyl-CoA. Succinyl-CoA + Acetate <=> Acetyl-CoA + Succinate (R10343, EC 2.8.3.18). Catalysed by succinyl-CoA:acetate CoA-transferase: L1P09_00560.
  Fumarate + Acetoacetate <=> 4-Fumarylacetoacetate. Acetoacetate + Fumarate <=> 4-Fumarylacetoacetate + H2O (R01364, EC 3.7.1.2). Catalysed by fumarylacetoacetase: fahA (L1P09_21140).
  (S)-Malate <=> Glyoxylate. (S)-Malate + CoA <=> Acetyl-CoA + H2O + Glyoxylate (R00472, EC 2.3.3.9). Catalysed by malate synthase: L1P09_01660.
  Pyruvate <=> Phosphoenolpyruvate. ATP + Pyruvate <=> ADP + Phosphoenolpyruvate (R00200, EC 2.7.1.40). Catalysed by pyruvate kinase: pyk (L1P09_17085), pyk (L1P09_20320).
  Pyruvate <=> Acetyl-CoA. Pyruvate + CoA + NAD+ <=> Acetyl-CoA + CO2 + NADH + H+ (R00209, EC 1.2.1.104). Catalysed by pyruvate dehydrogenase E1 component: aceE (L1P09_01570); dihydrolipoyl dehydrogenase: lpdA (L1P09_16525), lpdA (L1P09_17560), lpdA (L1P09_25085); pyruvate dehydrogenase E2 component (dihydrolipoyllysine-residue acetyltransferase): aceF (L1P09_01565), L1P09_02665.
  Succinate semialdehyde <=> Succinate. Succinate semialdehyde + NAD+ + H2O <=> Succinate + NADH + H+ (R00713, EC 1.2.1.16, 1.2.1.24). Catalysed by succinate-semialdehyde dehydrogenase / glutarate-semialdehyde dehydrogenase: gabD, L1P09_11435; succinate-semialdehyde dehydrogenase: L1P09_13305.
  Succinate semialdehyde <=> Succinate. Succinate semialdehyde + NADP+ + H2O <=> Succinate + NADPH + H+ (R00714, EC 1.2.1.16, 1.2.1.79). Catalysed by succinate-semialdehyde dehydrogenase / glutarate-semialdehyde dehydrogenase: gabD, L1P09_11435; succinate-semialdehyde dehydrogenase: L1P09_13305.
  (S)-3-Hydroxybutanoyl-CoA <=> Acetoacetyl-CoA. (S)-3-Hydroxybutanoyl-CoA + NADP+ <=> Acetoacetyl-CoA + NADPH + H+ (R01976, EC 1.1.1.157). Catalysed by 3-hydroxybutyryl-CoA dehydrogenase: L1P09_14630.
  L-Glutamate <=> L-Glutamine. 2 L-Glutamate + NADP+ <=> L-Glutamine + 2-Oxoglutarate + NADPH + H+ (R00114, EC 1.4.1.13). Catalysed by glutamate synthase (NADPH) large chain: gltB; glutamate synthase (NADPH) small chain: L1P09_23600.
